blankName (saracardoso/Metabolic_Models): Drug metabolism (part 1 of 4)
Organism: Homo sapiens
572 reactions and 55 genes.

- 1'-OH-midazolam-glucuronide [extracellular] → 1'-OH-midazolam-glucuronide [cytosol]. uptake of 1-OH-midazolam-glucuronide into hepatocytes, no gene assigned. PMID 17498391. Closed in the default model.
- 2 CoA + 2 FAD + 2 H2O + 2 NAD+ + 3'-S-hydroxy-pravastatin-CoA → 2 acetyl-CoA + 2 FADH2 + 2 H+ + 2 NADH + O2 + 3'-S-hydroxy-pravastatin-tetranor-CoA in the mitochondria. beta oxidation of 3-S-hydroxy-pravastatin-CoA to tatranor-CoA derivative in hepatocytes, mitochondria (EC 1.3.99.-, 4.2.1.17, 1.1.1.211, 2.3.1.16), encoded by ACADVL or HADHA or HADHB. PMID 1680649.
- 3'-S-hydroxy-pravastatin-tetranor-CoA [mitochondria] ⇌ 3'-S-hydroxy-pravastatin-tetranor-CoA [cytosol]. 3HPVSTETCOAitm, no gene assigned.
- H2O + 3'-S-hydroxy-pravastatin-tetranor-CoA → CoA + H+ + 3'-S-hydroxy-pravastatin-tetranor in the cytosol. 3HPVSTEThc, no gene assigned.
- ATP [cytosol] + H2O [cytosol] + 3'-S-hydroxy-pravastatin-tetranor [cytosol] → ADP [cytosol] + H+ [cytosol] + Pi [cytosol] + 3'-S-hydroxy-pravastatin-tetranor [extracellular]. efflux of 3-S-hydroxy-pravastatin-tetranor into bile, encoded by ABCC2 or ABCB11 or ABCG2. PMID 16714062, 17177112. Closed in the default model.
- 3'-S-hydroxy-pravastatin-tetranor [cytosol] ⇌ 3'-S-hydroxy-pravastatin-tetranor [extracellular]. exit of 3-S-hydroxy-pravastatin-tetranor into hepatic vein, no gene assigned. PMID 1680649, 11192473, 9804052, 16714062, 18563955.
- SAM + 3-hydroxy-acetaminophen → H+ + SAH + 3-methoxy-acetaminophen in the cytosol. formation of 3-methoxy-acetaminophen in hepatocytes, no gene assigned. PMID 6705983, 3936286, 12418493. Closed in the default model.
- PAPS + SAH + 3-methoxy-acetaminophen → PAP + SAM + sulphate-conjugate-3-methoxy-acetaminophen in the cytosol. sulphation of 3-methoxy-acetaminophen in hepatocytes, no gene assigned. PMID 1026559, 11215692. Closed in the default model.
- ATP [cytosol] + H2O [cytosol] + sulphate-conjugate-3-methoxy-acetaminophen [cytosol] → ADP [cytosol] + H+ [cytosol] + Pi [cytosol] + sulphate-conjugate-3-methoxy-acetaminophen [extracellular]. efflux of sulphate-conjugate-3-methoxy-acetaminophen into hepatic vein, no gene assigned. PMID 1026559, 11215692. Closed in the default model.
- 3-methoxy-acetaminophen [cytosol] → 3-methoxy-acetaminophen [endoplasmic reticulum]. 3MEACMPitr, no gene assigned. Closed in the default model.
- SAH + UDP-glucuronate + 3-methoxy-acetaminophen → SAM + UDP + glucuronide-conjugate of 3-methoxy-acetaminophen in the endoplasmic reticulum. glucuronidation of 3-methoxy-acetaminophen in hepatocytes (EC 2.4.1.17), encoded by UGT1A6 or UGT1A9 or UGT1A1. PMID 1026559, 11215692. Closed in the default model.
- ATP [cytosol] + H2O [cytosol] + 3-hydroxy-acetaminophen [cytosol] → ADP [cytosol] + H+ [cytosol] + Pi [cytosol] + 3-hydroxy-acetaminophen [extracellular]. efflux of 3-OH-acetaminophen into hepatic vein, no gene assigned. PMID 1026559, 11215692. Closed in the default model.
- H+ + NADPH + O2 + 3-alpha-iso-pravastatin → H2O + NADP+ + 5,6-epoxy-3-alpha-iso-pravastatin in the endoplasmic reticulum. oxidation of 3-alpha-iso-pravastatin to 5,6-epoxy-3-alpha-iso-pravastatin in hepatocytes (EC 1.14.13.-), encoded by CYP3A4. PMID 9929499, 1680649, 9804052, 11192474. Closed in the default model.
- 5,6-epoxy-3-alpha-iso-pravastatin [endoplasmic reticulum] → 5,6-epoxy-3-alpha-iso-pravastatin [cytosol]. 56EPPVSitr, no gene assigned. Closed in the default model.
- ATP [cytosol] + H2O [cytosol] + 5,6-epoxy-3-alpha-iso-pravastatin [cytosol] → ADP [cytosol] + H+ [cytosol] + Pi [cytosol] + 5,6-epoxy-3-alpha-iso-pravastatin [extracellular]. efflux of 5,6-epoxy-3-alpha-iso-pravastatin into bile, encoded by ABCC2 or ABCB11 or ABCG2. PMID 16714062, 17177112. Closed in the default model.
- 5,6-epoxy-3-alpha-iso-pravastatin [cytosol] → 5,6-epoxy-3-alpha-iso-pravastatin [extracellular]. exit of 5,6-epoxy-3-alpha-iso-pravastatin into hepatic vein, no gene assigned. PMID 1680649, 11192473, 9804052, 16714062, 18563955. Closed in the default model.
- 5-hydroxy-fluvastatin-glucuronide [cytosol] → 5-hydroxy-fluvastatin-glucuronide [extracellular]. exit of 5-hydroxy-fluvastatin-glucuronide into hepatic vein for excretion in urine, no gene assigned. PMID 8104114, 11368292. Closed in the default model.
- H2O + 6'-beta-carboxy-simvastatin-lactone form → H+ + 6'-beta-carboxy-simvastatin-acid form in the cytosol. conversion of 6-beta-carboxy simvastatin lactone to acid form (EC 3.1.1.2), encoded by PON3. PMID 1976071, 9321523. Closed in the default model.
- ATP [cytosol] + H2O [cytosol] + 6'-beta-carboxy-simvastatin-acid form [cytosol] → ADP [cytosol] + H+ [cytosol] + Pi [cytosol] + 6'-beta-carboxy-simvastatin-acid form [extracellular]. efflux of 6-beta-carboxy-simvastatin-acid form into bile, no gene assigned. Closed in the default model.
- 6'-beta-hydroxy-lovastatin lactone form [extracellular] → 6'-beta-hydroxy-lovastatin lactone form [cytosol]. uptake of 6-beta-hydroxy-lovastatin by hepatocytes, no gene assigned. PMID 16714062, 19785645. Closed in the default model.
- H2O + 6'-beta-hydroxy-lovastatin lactone form → H+ + 6'-beta-hydroxy-lovastatin-acid form in the cytosol. conversion of lactone form of 6-beta-hydroxy-lovastatin to acid form (EC 3.1.1.2), encoded by PON3. PMID 7905377. Closed in the default model.
- 6'-beta-hydroxy-lovastatin-acid form → 3'-hydroxy-iso-delta-4',5'-hydroxy acid form of lovastatin in the cytosol. acid catalyzed rearrangement of 6-beta-hydroxy-lovastatin-acid form, no gene assigned. PMID 7905377. Closed in the default model.
- ATP [cytosol] + H2O [cytosol] + 3'-hydroxy-iso-delta-4',5'-hydroxy acid form of lovastatin [cytosol] → ADP [cytosol] + H+ [cytosol] + Pi [cytosol] + 3'-hydroxy-iso-delta-4',5'-hydroxy acid form of lovastatin [extracellular]. release of 3-hydroxy-iso-delta-4,5-hydroxy acid form of lovastatin into bile, encoded by ABCB1. Closed in the default model.
- H2O + 6'-beta-hydroxy-methyl-simvastatin-lactone form → H+ + 6'-beta-hydroxy-methyl-simvastatin-acid form in the cytosol. conversion of 6-beta-hydroxy-methyl simvastatin lactone to acid form (EC 3.1.1.2), encoded by PON3. PMID 1976071, 9321523. Closed in the default model.
- ATP [cytosol] + H2O [cytosol] + 6'-beta-hydroxy-methyl-simvastatin-acid form [cytosol] → ADP [cytosol] + H+ [cytosol] + Pi [cytosol] + 6'-beta-hydroxy-methyl-simvastatin-acid form [extracellular]. efflux of 6-beta-hydroxy-methyl-simvastatin-acid into bile, no gene assigned. Closed in the default model.
- 6'-exomethylene-lovastatin lactone form [extracellular] → 6'-exomethylene-lovastatin lactone form [cytosol]. uptake of 6-exomethylene-lovastatin by hepatocytes, no gene assigned. PMID 16714062, 19785645. Closed in the default model.
- H2O + 6'-exomethylene-lovastatin lactone form → H+ + 6'-exomethylene-lovastatin-acid form in the cytosol. conversion of lactone form of 6-exomethylene-lovastatin to acid form (EC 3.1.1.2), encoded by PON3. PMID 9929499, 15772423, 1929403. Closed in the default model.
- ATP [cytosol] + H2O [cytosol] + 6'-exomethylene-lovastatin-acid form [cytosol] → ADP [cytosol] + H+ [cytosol] + Pi [cytosol] + 6'-exomethylene-lovastatin-acid form [extracellular]. release of 6-exomethylene-lovastatin-acid form into bile, encoded by ABCB1. Closed in the default model.
- 6-hydroxy-fluvastatin-glucuronide [cytosol] → 6-hydroxy-fluvastatin-glucuronide [extracellular]. exit of 6-hydroxy-fluvastatin-glucuronide into hepatic vein for excretion in urine, no gene assigned. PMID 8104114, 11368292. Closed in the default model.
- ATP [cytosol] + H2O [cytosol] + 6-hydroxy-fluvastatin [cytosol] → ADP [cytosol] + H+ [cytosol] + Pi [cytosol] + 6-hydroxy-fluvastatin [extracellular]. efflux of 6-hydroxy-fluvastatin into bile for excretion into faeces, no gene assigned. Closed in the default model.
- H+ + NADPH + O2 + 3-alpha-iso-pravastatin → H2O + NADP+ + 7-hydroxy-3-alpha-iso-pravastatin in the endoplasmic reticulum. oxidation of 3-alpha-iso-pravastatin to 7-hydroxy-3-alpha-iso-pravastatin in hepatocytes (EC 1.14.13.-), encoded by CYP3A4. PMID 9929499, 1680649, 9804052, 11192474. Closed in the default model.
- 7-hydroxy-3-alpha-iso-pravastatin [endoplasmic reticulum] → 7-hydroxy-3-alpha-iso-pravastatin [cytosol]. 7HPVSitr, no gene assigned. Closed in the default model.
- ATP [cytosol] + H2O [cytosol] + 7-hydroxy-3-alpha-iso-pravastatin [cytosol] → ADP [cytosol] + H+ [cytosol] + Pi [cytosol] + 7-hydroxy-3-alpha-iso-pravastatin [extracellular]. efflux of 7-hydroxy-3-alpha-iso-pravastatin into bile, encoded by ABCC2 or ABCB11 or ABCG2. PMID 16714062, 17177112. Closed in the default model.
- 7-hydroxy-3-alpha-iso-pravastatin [cytosol] → 7-hydroxy-3-alpha-iso-pravastatin [extracellular]. exit of 7-hydroxy-3-alpha-iso-pravastatin into hepatic vein, no gene assigned. PMID 1680649, 11192473, 9804052, 16714062, 18563955. Closed in the default model.
- H+ [extracellular] + allopurinol [extracellular] → H+ [cytosol] + allopurinol [cytosol]. uptake of allopurinol by the enterocytes, encoded by SLC28A3. PMID 17655371. Closed in the default model.
- H2O + O2 + allopurinol → H2O2 + oxypurinol in the cytosol. oxidation of allopurinol to oxypurinol in hepatocytes (EC 1.17.3.2, 1.2.3.1), encoded by AOX1 or XDH. PMID 17655371.
- oxypurinol + udp-ribose → H+ + UDP + oxypurinol-1-riboside in the cytosol. conjugation of oxypurinol to oxypurinol-1-riboside, no gene assigned. PMID 17655371. Closed in the default model.
- oxypurinol-1-riboside [cytosol] → oxypurinol-1-riboside [extracellular]. release of oxypurinol-1-riboside into hepatic vein, no gene assigned. PMID 17655371. Closed in the default model.
- oxypurinol + udp-ribose → H+ + UDP + oxypurinol-7-riboside in the cytosol. conjugation of oxypurinol to oxypurinol-7-riboside, no gene assigned. PMID 17655371. Closed in the default model.
- oxypurinol-7-riboside [cytosol] → oxypurinol-7-riboside [extracellular]. release of oxypurinol-7-riboside into hepatic vein, no gene assigned. PMID 17655371. Closed in the default model.
- oxypurinol [extracellular] ⇌ oxypurinol [cytosol]. uptake of oxypurinol by hepatocytes, encoded by SLC22A7. PMID 17655371.
- H+ [cytosol] + oxypurinol [cytosol] → H+ [extracellular] + oxypurinol [extracellular]. release of oxypurinol into portal blood, no gene assigned. PMID 17655371. Closed in the default model.
- allopurinol [extracellular] ⇌ allopurinol [cytosol]. uptake of allopurinol by the hepatocytes, encoded by SLC22A7. PMID 17655371.
- Na+ [extracellular] + allopurinol [extracellular] → Na+ [cytosol] + allopurinol [cytosol]. uptake of allopurinol by the enterocytes, encoded by SLC28A2 or SLC28A1 or SLC28A3. PMID 14625347, 17722647. Closed in the default model.
- AM1Ac (cyclosporine) [cytosol] → AM1Ac (cyclosporine) [extracellular]. efflux of AM1Ac-cyclosporine into hepatic vein, no gene assigned. PMID 1788988, 8361996, 8595701, 3276417. Closed in the default model.
- ATP [cytosol] + H2O [cytosol] + AM1c-glucuronide (cyclosporine) [cytosol] → ADP [cytosol] + H+ [cytosol] + Pi [cytosol] + AM1c-glucuronide (cyclosporine) [extracellular]. efflux of AM1c-glucuronide into bile, no gene assigned. PMID 8361996, 8595701, 3276417, 1788988. Closed in the default model.
- S-carboxy ibuprofen glucuronide [cytosol] → S-carboxy ibuprofen glucuronide [extracellular]. release of S-carboxy ibuprofen glucuronide into hepatic vein, no gene assigned. PMID 9515184. Closed in the default model.
- H+ + H2O + SAH + cerivastatin-M31 → SAM + cerivastatin-M23 in the cytosol. de-lactonization of cerivastatin-M31 to cerivastatin-M23 in hepatocytes, no gene assigned. PMID 9172950, 11950779, 15801541. Closed in the default model.
- ATP [cytosol] + H2O [cytosol] + cerivastatin-M23 [cytosol] → ADP [cytosol] + H+ [cytosol] + Pi [cytosol] + cerivastatin-M23 [extracellular]. efflux of cerivastatin-M23 into bile, encoded by ABCG2. Closed in the default model.
- cerivastatin-M23 [cytosol] → cerivastatin-M23 [extracellular]. exit of cerivastatin-M23 into hepatic vein, no gene assigned. PMID 10976657. Closed in the default model.
- deoxy-fluvastatin-dinor [cytosol] → deoxy-fluvastatin-dinor [extracellular]. exit of deoxy-fluvastatin-dinor into hepatic vein for excretion in urine, no gene assigned. PMID 8104114, 11368292. Closed in the default model.
- ATP [cytosol] + H2O [cytosol] + N-desisopropyl-fluvastatin [cytosol] → ADP [cytosol] + H+ [cytosol] + Pi [cytosol] + N-desisopropyl-fluvastatin [extracellular]. efflux of N-desisopropyl-fluvastatin into bile for excretion into faeces, no gene assigned. Closed in the default model.
- ATP [cytosol] + H2O [cytosol] + 31-O-Desmethyl,19-Hydroxy,37, 39-Epoxy-tacrolimus [cytosol] → ADP [cytosol] + H+ [cytosol] + Pi [cytosol] + 31-O-Desmethyl,19-Hydroxy,37, 39-Epoxy-tacrolimus [extracellular]. efflux of 31-O-Desmethyl,19-Hydroxy,37, 39-Epoxy-tacrolimus into bile, no gene assigned. PMID 10348790, 17965516, 12190331, 7534100. Closed in the default model.
- 31-O-Desmethyl,19-Hydroxy,37, 39-Epoxy-tacrolimus [cytosol] → 31-O-Desmethyl,19-Hydroxy,37, 39-Epoxy-tacrolimus [extracellular]. exit of 31-O-Desmethyl,19-Hydroxy,37, 39-Epoxy-tacrolimus into hepatic vein, no gene assigned. PMID 10348790, 17965516, 12190331, 7534100. Closed in the default model.
- des-isopropyl-dihydro-fluvastatin-tetranor-glucuronide [cytosol] → des-isopropyl-dihydro-fluvastatin-tetranor-glucuronide [extracellular]. exit of des-isopropyl-dihydro-fluvastatin-tetranor-glucuronide into hepatic vein for excretion in urine, no gene assigned. PMID 8104114, 11368292. Closed in the default model.
- des-isopropyl-dihydro-fluvastatin-tetranor [cytosol] → des-isopropyl-dihydro-fluvastatin-tetranor [extracellular]. exit of des-isopropyl-dihydro-fluvastatin-tetranor into hepatic vein for excretion in urine, no gene assigned. PMID 8104114, 11368292. Closed in the default model.
- ATP [cytosol] + H2O [cytosol] + glucuronide-conjugate of 3-methoxy-acetaminophen [cytosol] → ADP [cytosol] + H+ [cytosol] + Pi [cytosol] + glucuronide-conjugate of 3-methoxy-acetaminophen [extracellular]. efflux of glucuronide-conjugate of 3-methoxy-acetaminophen into hepatic vein, no gene assigned. PMID 1026559, 11215692. Closed in the default model.
- ATP [cytosol] + H2O [cytosol] + glucuronide-thiomethyl-acetaminophen conjugate [cytosol] → ADP [cytosol] + H+ [cytosol] + Pi [cytosol] + glucuronide-thiomethyl-acetaminophen conjugate [extracellular]. efflux of glucuronide-thiomethyl-acetaminophen conjugate into hepatic vein, no gene assigned. PMID 1026559, 11215692. Closed in the default model.
- urate [cytosol] + ibuprofen-R [extracellular] → urate [extracellular] + ibuprofen-R [cytosol]. uptake of ibuprofen-R into hepatocytes, no gene assigned. PMID 9918568, 21389119, 10462545, 18309312, 12883891. Closed in the default model.
- ATP + CoA + ibuprofen-R → AMP + PPi + ibuprofen-CoA-R form in the cytosol. thioesterification of ibuprofen_R in hepatocytes (EC 6.2.1.3), encoded by ACSL1. PMID 10725307, 1859831, 8381432, 18988084. Closed in the default model.
- ibuprofen-CoA-R form → ibuprofen-CoA-S form in the cytosol. chiral conversion of R to S form of iburpofen in hepatocytes (EC 5.1.99.4), encoded by AMACR. PMID 8381432, 19949916. Closed in the default model.
- H2O + ibuprofen-CoA-S form → CoA + H+ + ibuprofen-S in the cytosol. hydrolysis of ibuprofen-CoA in hepatocytes (EC 3.1.2.2, 3.1.2.27, 3.1.2.-), encoded by ACOT8 or ACOT2 or ACOT11 or ACOT4. PMID 9299485. Closed in the default model.
- ATP [cytosol] + H2O [cytosol] + ibuprofen-S [cytosol] → ADP [cytosol] + H+ [cytosol] + Pi [cytosol] + ibuprofen-S [extracellular]. biliary excretion of ibuprofen from hepatocytes, no gene assigned. PMID 20032540. Closed in the default model.
- urate [cytosol] + ibuprofen-S [extracellular] → urate [extracellular] + ibuprofen-S [cytosol]. uptake of ibuprofen-S into hepatocytes, no gene assigned. PMID 9918568, 21389119, 10462545, 18309312, 12883891. Closed in the default model.
- ibuprofen-S [cytosol] → ibuprofen-S [endoplasmic reticulum]. IBUP_Sitr, no gene assigned. Closed in the default model.
- UDP-glucuronate + ibuprofen-S → UDP + ibuprofen acyl glucuronide in the endoplasmic reticulum. glucuronidation of ibuprofen in hepatocytes (EC 2.4.1.17), encoded by UGT2B7 or UGT1A9 or UGT1A3. PMID 21862693, 11154740, 10836148, 20926620. Closed in the default model.
- ibuprofen acyl glucuronide [endoplasmic reticulum] → ibuprofen acyl glucuronide [cytosol]. IBUPGLUCitr, no gene assigned. Closed in the default model.
- ATP [cytosol] + H2O [cytosol] + ibuprofen acyl glucuronide [cytosol] → ADP [cytosol] + H+ [cytosol] + Pi [cytosol] + ibuprofen acyl glucuronide [extracellular]. release of iboprofen acyl glucuronides into the portal blood, no gene assigned. PMID 19889793. Closed in the default model.
- ibuprofen acyl glucuronide [extracellular] → ibuprofen acyl glucuronide [cytosol]. uptake of ibuprofen acyl glucuronide into hepatocytes, no gene assigned. Closed in the default model.
- H+ + NADPH + O2 + ibuprofen-S → H2O + NADP+ + 1-hydroxy S-ibuprofen in the endoplasmic reticulum. oxidation of S-ibuprofen to 1-hydroxy ibuprofen (EC 1.14.13.-), encoded by CYP2C9. PMID 12296989. Closed in the default model.
- UDP-glucuronate + 1-hydroxy S-ibuprofen → UDP + 1-hydroxy S-ibuprofen-glucuronide in the endoplasmic reticulum. glucuronidation of 1-hydroxy ibuprofen (EC 2.4.1.17), encoded by UGT2B7 or UGT1A9 or UGT1A3. PMID 9515184. Closed in the default model.
- 1-hydroxy S-ibuprofen-glucuronide [endoplasmic reticulum] → 1-hydroxy S-ibuprofen-glucuronide [cytosol]. 1HIBUPGLUitr, no gene assigned. Closed in the default model.
- 1-hydroxy S-ibuprofen-glucuronide [cytosol] → 1-hydroxy S-ibuprofen-glucuronide [extracellular]. release of 1-hydroxy S-ibuprofen-glucuronide into hepatic vein, no gene assigned. PMID 9515184. Closed in the default model.
- 1-hydroxy S-ibuprofen [endoplasmic reticulum] → 1-hydroxy S-ibuprofen [cytosol]. 1HIBUP_Sitr, no gene assigned. Closed in the default model.
- 1-hydroxy S-ibuprofen [cytosol] → 1-hydroxy S-ibuprofen [extracellular]. release of 1-hydroxy-ibuprofen into hepatic vein, no gene assigned. PMID 9515184. Closed in the default model.
- H+ + NADPH + O2 + ibuprofen-S → H2O + NADP+ + 2-hydroxy-S-ibuprofen in the endoplasmic reticulum. oxidation of S-ibuprofen to 2-hydroxy-ibuprofen in heaptocytes (EC 1.14.13.-, 1.14.14.1), encoded by CYP2C9 or CYP2C8 or CYP3A4 or CYP2C19. PMID 9296349, 12296989, 18787056. Closed in the default model.
- UDP-glucuronate + 2-hydroxy-S-ibuprofen → UDP + 2-hydroxy S-ibuprofen-glucuronide in the endoplasmic reticulum. glucuronidation of S-2-hydroxy ibuprofen (EC 2.4.1.17), encoded by UGT2B7 or UGT1A9 or UGT1A3. PMID 9515184. Closed in the default model.
- 2-hydroxy S-ibuprofen-glucuronide [endoplasmic reticulum] → 2-hydroxy S-ibuprofen-glucuronide [cytosol]. 2HIBUPGLUC_Sitr, no gene assigned. Closed in the default model.
- 2-hydroxy S-ibuprofen-glucuronide [cytosol] → 2-hydroxy S-ibuprofen-glucuronide [extracellular]. release of 2-hydroxy S-ibuprofen-glucuronide into hepatic vein, no gene assigned. PMID 9515184. Closed in the default model.
- 2-hydroxy-S-ibuprofen [endoplasmic reticulum] → 2-hydroxy-S-ibuprofen [cytosol]. 2HIBUP_Sitr, no gene assigned. Closed in the default model.
- 2-hydroxy-S-ibuprofen [cytosol] → 2-hydroxy-S-ibuprofen [extracellular]. release of S-2-hydroxy-ibuprofen into hepatic vein, no gene assigned. PMID 9515184. Closed in the default model.
- H+ + NADPH + O2 + ibuprofen-S → H2O + NADP+ + 3-hydroxy S-ibuprofen in the endoplasmic reticulum. oxidation of S-ibuprofen to 3-hydroxy-ibuprofen in heaptocytes (EC 1.14.13.-, 1.14.14.1), encoded by CYP2C9 or CYP2C8 or CYP3A4 or CYP2C19. PMID 9296349, 18787056. Closed in the default model.
- UDP-glucuronate + 3-hydroxy S-ibuprofen → UDP + 3-hydroxy S-ibuprofen-glucuronide in the endoplasmic reticulum. glucuronidation of S-3-hydroxy ibuprofen (EC 2.4.1.17), encoded by UGT2B7 or UGT1A9 or UGT1A3. PMID 9515184. Closed in the default model.
- 3-hydroxy S-ibuprofen-glucuronide [endoplasmic reticulum] → 3-hydroxy S-ibuprofen-glucuronide [cytosol]. 3HIBUPGLUC_Sitr, no gene assigned. Closed in the default model.
- 3-hydroxy S-ibuprofen-glucuronide [cytosol] → 3-hydroxy S-ibuprofen-glucuronide [extracellular]. release of 3-hydroxy S-ibuprofen-glucuronide into hepatic vein, no gene assigned. PMID 9515184. Closed in the default model.
- 3-hydroxy S-ibuprofen [endoplasmic reticulum] → 3-hydroxy S-ibuprofen [cytosol]. 3HIBUP_Sitr, no gene assigned. Closed in the default model.
- 3-hydroxy S-ibuprofen [cytosol] → 3-hydroxy S-ibuprofen [extracellular]. release of S-3-hydroxy-ibuprofen into hepatic vein, no gene assigned. PMID 9515184. Closed in the default model.
- O2 + 3-hydroxy S-ibuprofen → H+ + H2O + S-carboxy ibuprofen in the cytosol. oxidation of S-3-hydroxy ibuprofen to S-carboxy ibuprofen (EC 1.14.13.-), encoded by CYP2C9. PMID 9515184, 12296989, 9296349. Closed in the default model.
- S-carboxy ibuprofen [cytosol] → S-carboxy ibuprofen [extracellular]. release of S-carboxy ibuprofen into hepatic vein, no gene assigned. PMID 9515184. Closed in the default model.
- S-carboxy ibuprofen [cytosol] → S-carboxy ibuprofen [endoplasmic reticulum]. CARIBUP_Sitr, no gene assigned. Closed in the default model.
- UDP-glucuronate + S-carboxy ibuprofen → UDP + S-carboxy ibuprofen glucuronide in the endoplasmic reticulum. glucuronidation of S-carboxy ibuprofen (EC 2.4.1.17), encoded by UGT2B7 or UGT1A9 or UGT1A3. PMID 9515184. Closed in the default model.
- ibuprofen-S [extracellular] → ibuprofen-S [cytosol]. passive diffusion of ibuprofen_S, no gene assigned. PMID 20726987. Closed in the default model.
- taurine + ibuprofen-CoA-S form → CoA + H+ + taurine conjugate of S-ibuprofen in the cytosol. taurine conjugation of S-ibuprofen, no gene assigned. Closed in the default model.
- taurine conjugate of S-ibuprofen [cytosol] → taurine conjugate of S-ibuprofen [extracellular]. release of taurine conjugate of S-ibuprofen into hepatic vein, no gene assigned. PMID 9515184. Closed in the default model.
- ibuprofen-R [cytosol] → ibuprofen-R [endoplasmic reticulum]. IBUP_Ritr, no gene assigned. Closed in the default model.
- H+ + NADPH + O2 + ibuprofen-R → H2O + NADP+ + 2-hydroxy-R-ibuprofen in the endoplasmic reticulum. oxidation of R-ibuprofen to 2-hydroxy-ibuprofen in heaptocytes (EC 1.14.13.-, 1.14.14.1), encoded by CYP2C9 or CYP2C8 or CYP3A4 or CYP2C19. PMID 9296349, 18787056. Closed in the default model.
- 2-hydroxy-R-ibuprofen [endoplasmic reticulum] → 2-hydroxy-R-ibuprofen [cytosol]. 2HIBUP_Ritr, no gene assigned. Closed in the default model.
- 2-hydroxy-R-ibuprofen [cytosol] → 2-hydroxy-R-ibuprofen [extracellular]. release of R-2-hydroxy-ibuprofen into hepatic vein, no gene assigned. PMID 9515184. Closed in the default model.
- H+ + NADPH + O2 + ibuprofen-R → H2O + NADP+ + 3-hydroxy R-ibuprofen in the endoplasmic reticulum. oxidation of R-ibuprofen to 3-hydroxy-ibuprofen in heaptocytes (EC 1.14.13.-, 1.14.14.1), encoded by CYP2C9 or CYP2C8 or CYP3A4 or CYP2C19. PMID 9296349, 18787056. Closed in the default model.
- 3-hydroxy R-ibuprofen [endoplasmic reticulum] → 3-hydroxy R-ibuprofen [cytosol]. 3HIBUP_Ritr, no gene assigned. Closed in the default model.
- 3-hydroxy R-ibuprofen [cytosol] → 3-hydroxy R-ibuprofen [extracellular]. release of R-3-hydroxy-ibuprofen into hepatic vein, no gene assigned. PMID 9515184. Closed in the default model.
- O2 + 3-hydroxy R-ibuprofen → H+ + H2O + R-carboxy ibuprofen in the cytosol. oxidation of R-3-hydroxy ibuprofen to R-carboxy ibuprofen (EC 1.14.13.-), encoded by CYP2C9. PMID 9515184, 12296989, 9296349. Closed in the default model.
- R-carboxy ibuprofen [cytosol] → R-carboxy ibuprofen [extracellular]. release of R-carboxy ibuprofen into hepatic vein, no gene assigned. PMID 9515184. Closed in the default model.
- ibuprofen-R [extracellular] → ibuprofen-R [cytosol]. passive diffusion of ibuprofen_R, no gene assigned. PMID 20726987. Closed in the default model.
- Losartan-E3174/ losartan-M6 [extracellular] → Losartan-E3174/ losartan-M6 [cytosol]. uptake of Losartan-E3174 into hepatocytes via diffusion, no gene assigned. PMID 16029066. Closed in the default model.
- Losartan-N1-glucuronide [cytosol] → Losartan-N1-glucuronide [extracellular]. efflux of Losartan-N1-glucuronide into hepatic vein, no gene assigned. PMID 9918907, 16029066, 9518174, 1352222. Closed in the default model.
- Losartan-M1 [cytosol] → Losartan-M1 [extracellular]. efflux of Losartan-M1 into hepatic vein, no gene assigned. PMID 9918907, 16029066, 9518174, 1352222. Closed in the default model.
- Losartan-M2 [cytosol] → Losartan-M2 [extracellular]. efflux of Losartan-M2 into hepatic vein, no gene assigned. PMID 9918907, 16029066, 9518174, 1352222. Closed in the default model.
- Losartan-M4 (glucuronide derivative) [cytosol] → Losartan-M4 (glucuronide derivative) [extracellular]. efflux of Losartan-M4 (glucuronide derivative) into hepatic vein, no gene assigned. PMID 9918907, 16029066, 9518174, 1352222. Closed in the default model.
- Losartan-M5 [cytosol] → Losartan-M5 [extracellular]. efflux of Losartan-M5 into hepatic vein, no gene assigned. PMID 9918907, 16029066, 9518174, 1352222. Closed in the default model.
- Losartan-N2-glucuronide / Losartan-M7 [extracellular] → Losartan-N2-glucuronide / Losartan-M7 [cytosol]. uptake of Losartan-N2-glucuronide / Losartan-M7 into hepatocytes via diffusion, no gene assigned. PMID 16029066. Closed in the default model.
- ATP [cytosol] + H2O [cytosol] + N-desmethyl-rosuvastatin [cytosol] → ADP [cytosol] + H+ [cytosol] + Pi [cytosol] + N-desmethyl-rosuvastatin [extracellular]. efflux of N-desmethyl-rosuvastatin into bile, encoded by ABCG2. Closed in the default model.
- NADP+ + nifedipine → H+ + NADPH + Nitropyridine metabolite of nifedipine in the cytosol. oxidation of nifepine to nitropyridine metabolite in hepatocytes, no gene assigned. PMID 3203042, 12814972, 3609112. MetaNetX MNXR159779. Closed in the default model.
- Nitropyridine metabolite of nifedipine [cytosol] → Nitropyridine metabolite of nifedipine [extracellular]. exit of nitropyridine metabolite of nifedipine into portal vein, no gene assigned. PMID 3203042. Closed in the default model.
- Nitropyridine metabolite of nifedipine [cytosol] → Nitropyridine metabolite of nifedipine [endoplasmic reticulum]. NFDNPYitr, no gene assigned. Closed in the default model.
- SAH + Nitropyridine metabolite of nifedipine → SAM + acid metabolite of nifedipine in the endoplasmic reticulum. demethylation of nitropyridine metabolite of nifedipine in hepatocytes, no gene assigned. PMID 3203042, 12814972, 3609112. Closed in the default model.
- H+ + NADPH + O2 + acid metabolite of nifedipine → H2O + NADP+ + hydroxy metabolite of nifedipine in the endoplasmic reticulum. oxidation of acid metabolite of nifedipine in hepatocytes (EC 1.14.13.-, 1.14.14.1), encoded by CYP3A5 or CYP3A4. PMID 3203042, 12814972, 3609112. Closed in the default model.
- hydroxy metabolite of nifedipine [endoplasmic reticulum] → hydroxy metabolite of nifedipine [cytosol]. NFDOHitr, no gene assigned. Closed in the default model.
- H+ + hydroxy metabolite of nifedipine → H2O + lactone form of nifedipine in the cytosol. lactonization of hydroxy metabolite of nifedipine in hepatocytes, no gene assigned. PMID 3203042, 12814972, 3609112. Closed in the default model.
- lactone form of nifedipine [cytosol] → lactone form of nifedipine [extracellular]. exit of lactone form of nifedipine into portal vein, no gene assigned. PMID 3203042. Closed in the default model.
- hydroxy metabolite of nifedipine [cytosol] → hydroxy metabolite of nifedipine [extracellular]. exit of hydroxy metabolite of nifedipine into portal vein, no gene assigned. PMID 3203042. Closed in the default model.
- acid metabolite of nifedipine [endoplasmic reticulum] → acid metabolite of nifedipine [cytosol]. NFDACitr, no gene assigned. Closed in the default model.
- acid metabolite of nifedipine [cytosol] → acid metabolite of nifedipine [extracellular]. exit of acid metabolite of nifedipine into portal vein, no gene assigned. PMID 3203042. Closed in the default model.
- ATP [cytosol] + H2O [cytosol] + pitavastatin-M3 [cytosol] → ADP [cytosol] + H+ [cytosol] + Pi [cytosol] + pitavastatin-M3 [extracellular]. efflux of pitavastatin-M3 into bile, encoded by ABCG2. Closed in the default model.
- ATP [cytosol] + H2O [cytosol] + rosuvastatin-5S-lactone [cytosol] → ADP [cytosol] + H+ [cytosol] + Pi [cytosol] + rosuvastatin-5S-lactone [extracellular]. efflux of rosuvastatin-5S-lactone into bile, encoded by ABCG2. Closed in the default model.
- 2 H2O + rosuvastatin-5S-lactone → 2 H+ + rosuvastatin in the cytosol. conversion of lactone to open acid form of rosuvastatin (EC 3.1.1.81), encoded by PON3. PMID 14693307, 11256847, 22108655, 11950779, 15801541. Closed in the default model.
- ATP [cytosol] + H2O [cytosol] + rosuvastatin [cytosol] → ADP [cytosol] + H+ [cytosol] + Pi [cytosol] + rosuvastatin [extracellular]. efflux of rosuvastatin by BCRP from the enterocytes into lumen, encoded by ABCG2. Closed in the default model.
- HCO3- [cytosol] + rosuvastatin [extracellular] → HCO3- [extracellular] + rosuvastatin [cytosol]. uptake of rosuvastatin by enterocytes, encoded by SLCO1A2 or SLCO2B1. Closed in the default model.
- HCO3- [cytosol] + 3'-S-hydroxy-pravastatin [extracellular] ⇌ HCO3- [extracellular] + 3'-S-hydroxy-pravastatin [cytosol]. uptake of 3-hydroxy pravastatin by hepatocytes, encoded by SLCO1B1 or SLCO2B1. PMID 17177112.
- HCO3- [cytosol] + pravastatin [extracellular] ⇌ HCO3- [extracellular] + pravastatin [cytosol]. uptake of pravastatin by enterocytes, encoded by SLCO2B1. PMID 12724351.
- pravastatin → 3-alpha-iso-pravastatin in the cytosol. isomerization of pravastatin to 3-alpha-iso-pravastatin in hepatocytes, no gene assigned. PMID 9929499, 1680649, 11192473, 9804052. Closed in the default model.
- ATP [cytosol] + H2O [cytosol] + 3-alpha-iso-pravastatin [cytosol] → ADP [cytosol] + H+ [cytosol] + Pi [cytosol] + 3-alpha-iso-pravastatin [extracellular]. efflux of 3-alpha-iso-pravastatin into bile, encoded by ABCC2 or ABCB11 or ABCG2. PMID 16714062, 17177112. Closed in the default model.
- HCO3- [cytosol] + 3-alpha-iso-pravastatin [extracellular] → HCO3- [extracellular] + 3-alpha-iso-pravastatin [cytosol]. uptake of 3-alpha-iso-pravastatin by hepatocytes, encoded by SLCO1B1 or SLCO2B1. PMID 17177112. Closed in the default model.
- 3-alpha-iso-pravastatin [cytosol] → 3-alpha-iso-pravastatin [extracellular]. 3-alpha-iso-pravastatin exit into portal blood, no gene assigned. PMID 11192473. Closed in the default model.
- pravastatin → 6-epipravastatin in the cytosol. isomerization of pravastatin to 6-epi-pravastatin in hepatocytes, no gene assigned. PMID 9929499, 1680649, 11192473, 9804052. Closed in the default model.
- ATP [cytosol] + H2O [cytosol] + 6-epipravastatin [cytosol] → ADP [cytosol] + H+ [cytosol] + Pi [cytosol] + 6-epipravastatin [extracellular]. efflux of 6-epipravastatin into bile, encoded by ABCC2 or ABCB11 or ABCG2. PMID 16714062, 17177112. Closed in the default model.
- HCO3- [cytosol] + 6-epipravastatin [extracellular] → HCO3- [extracellular] + 6-epipravastatin [cytosol]. uptake of 6-epi-pravastatin by hepatocytes, encoded by SLCO1B1 or SLCO2B1. PMID 17177112. Closed in the default model.
- 6-epipravastatin [cytosol] → 6-epipravastatin [extracellular]. 6-epi-pravastatin exit into portal blood, no gene assigned. PMID 11192473. Closed in the default model.
- ATP [cytosol] + H2O [cytosol] + pravastatin [cytosol] → ADP [cytosol] + H+ [cytosol] + Pi [cytosol] + pravastatin [extracellular]. pravastatin efflux into lumen for excretion into feces, encoded by ABCC2 or ABCG2. PMID 17177112. Rhea 63909, 63908. Closed in the default model.
- H+ [extracellular] + pravastatin [extracellular] → H+ [cytosol] + pravastatin [cytosol]. uptake of pravastatin by enterocytes via proton coupled mechanism, no gene assigned. PMID 11192473, 1680649, 11192473. Closed in the default model.
- pravastatin [cytosol] → pravastatin [extracellular]. pravastatin exit into portal blood, no gene assigned. PMID 11192473. Closed in the default model.
- pravastatin [cytosol] ⇌ pravastatin [endoplasmic reticulum]. PVSitr, no gene assigned.
- H+ + 2 NADPH + 2 O2 + pravastatin → 2 H2O + 2 NADP+ + 3'-alpha,5'beta-dihydroxy-pravastatin / 3'-alpha5'beta6'beta-trihydroxy pravastatin in the endoplasmic reticulum. conversion of pravastatin to 3-alpha-5-beta-dihydroxy pravastatin in entercoytes (EC 1.14.13.-), encoded by CYP3A4. PMID 9929499, 1680649, 9804052, 11192473. Closed in the default model.
- 3'-alpha,5'beta-dihydroxy-pravastatin / 3'-alpha5'beta6'beta-trihydroxy pravastatin [endoplasmic reticulum] → 3'-alpha,5'beta-dihydroxy-pravastatin / 3'-alpha5'beta6'beta-trihydroxy pravastatin [cytosol]. 35DHPVSitr, no gene assigned. Closed in the default model.
- 3'-alpha,5'beta-dihydroxy-pravastatin / 3'-alpha5'beta6'beta-trihydroxy pravastatin [cytosol] → 3'-alpha,5'beta-dihydroxy-pravastatin / 3'-alpha5'beta6'beta-trihydroxy pravastatin [extracellular]. 3-alpha-5-beta-dihydroxy pravastatin exit into portal blood, no gene assigned. PMID 11192473. Closed in the default model.